One subsystem of C_symbiosum (DriesClose/Validation-PaRMMoSaHN), a genome-scale metabolic model of an organism or community that the file does not name: 4 reactions and 1 gene.

reaction | equation | compartment | EC | gene rule | PMID
D-glucose-6-phosphate aldose-ketose-isomerase | D-glucose-6-phosphate ⇌ D-fructose-6-phosphate | cytosol | 5.3.1.9 | NOEMGP_13320 | -
beta-D-Glucose 6-phosphate ketol-isomerase | beta-D-Glucose 6-phosphate ⇌ D-fructose-6-phosphate | cytosol | 5.3.1.9 | NOEMGP_13320 | -
alpha-D-Glucose 6-phosphate ketol-isomerase | D-glucose-6-phosphate ⇌ beta-D-Glucose 6-phosphate | cytosol | 5.3.1.9 | NOEMGP_13320 | -
alpha-D-Glucose 6-phosphate ketol-isomerase | 6-O-phosphonato-alpha-D-glucopyranose ⇌ 6-O-phosphonato-beta-D-fructofuranose | cytosol | 5.3.1.9 | NOEMGP_13320 | -

Subsystem: D-sorbitol biosynthesis I